blankName (QuantitativeBiology/ai-hackathon-humangem): Biotin metabolism
Organism: Homo sapiens
12 reactions and 2 genes.

1. N6-D-Biotinyl-L-lysine amidohydrolase (MAR07662), EC 3.5.1.12
   biocytin + H2O → biotin + lysine  (nucleus)
   Genes: BTD

2. N6-D-Biotinyl-L-lysine amidohydrolase (MAR07663), EC 3.5.1.12
   biocytin + H2O → biotin + lysine  (extracellular)
   Genes: BTD

3. N6-D-Biotinyl-L-lysine amidohydrolase (MAR07661), EC 3.5.1.12
   biocytin + H2O → biotin + lysine  (cytosol)
   Genes: BTD

4. biotin:CoA ligase (AMP-forming) (MAR07668), EC 6.3.4.9, 6.3.4.10, 6.3.4.11, 6.3.4.15
   ATP + biotin + H+ → biotinyl-5-AMP + PPi  (cytosol)
   Genes: HLCS

5. Biotinyl-5'-AMP:apo-[carboxylase] ligase (AMP-forming) (MAR07670), EC 6.3.4.9, 6.3.4.10, 6.3.4.11, 6.3.4.15
   apoC-lys + biotinyl-5-AMP → AMP + apoC-lys_btn + H+  (cytosol)
   Genes: HLCS

6. MAR07671, EC 3.4.-.-
   apoC-lys_btn + H2O → MAM00185c + biocytin  (cytosol)

7. MAR07669
   MAM00185c + lysine → apoC-lys + H+ + H2O  (cytosol)

8. Apocarboxylase Formation, Mitochondrial (MAR00073)
   lysine + MAM00185m → H+ + H2O + apoC-lys  (mitochondria)

9. Holocarboxylase Synthestase (Biotin Protein Ligase), Mitochondrial (MAR00092), EC 3.5.1.12
   apoC-lys + biotinyl-5-AMP → AMP + H+ + apoC-lys_btn  (mitochondria)
   Genes: HLCS

10. Proteolysis of ApoC-Lys-Biotin, Mitochondrial (MAR00074)
   H2O + apoC-lys_btn → MAM00185m + biocytin  (mitochondria)

11. Biotinidase (Biotin), Mitochondrial (MAR00091), EC 3.5.1.12
   H2O + biocytin → lysine + biotin  (mitochondria)
   Genes: BTD
   Evidence: PMID 12459313, 15059618

12. Biotin-[Acetyl Coenzyme A-Carboxylase] Ligase, Mitochondrial (MAR00086), EC 6.3.4.15
   ATP + H+ + biotin → PPi + biotinyl-5-AMP  (mitochondria)
   Genes: HLCS
   Evidence: PMID 12459313, 7842009

Genes: BTD, HLCS